De Novo Triacylglycerol Biosynthesis TG(i-21:0/i-16:0/i-18:0) (SMP0041370, PW042274)

Organism: Homo sapiens
Category: Metabolite Pathway / Metabolic

Description:
A triglyceride (TG, triacylglycerol, TAG, or triacylglyceride) is an ester derived from glycerol and three fatty acids. Triglycerides are the main constituents of body fat in humans and other animals, as well as vegetable fat. They are also present in the blood to enable the bidirectional transference of adipose fat and blood glucose from the liver, and are a major component of human skin oils. (Wikipedia) De novo biosynthesis of triglycerides is also known as the phosphatidic acid pathway, and it is mainly associated with the liver and adipose tissue. All membrane-localized enzymes are coloured dark green in the image. First, dihydroxyacetone phosphate (or glycerone phosphate) from glycolysis is used by the cytosolic enzyme glycerol-3-phosphate dehydrogenase [NAD(+)] to synthesize sn-glycerol 3-phosphate. Second, the mitochondrial outer membrane enzyme glycerol-3-phosphate acyltransferase esterifies an acyl-group to the sn-1 position of sn-glycerol 3-phosphate to form 1-acyl-sn-glycerol 3-phosphate (lysophosphatidic acid or LPA). The next three steps are localized to the endoplasmic reticulum membrane. The enzyme 1-acyl-sn-glycerol-3-phosphate acyltransferase converts LPA into phosphatidic acid (1,2-diacyl-sn-glycerol 3-phosphate) by esterifying an acyl-group to the sn-2 position of the glycerol backbone. Next, magnesium-dependent phosphatidate phosphatase catalyzes the conversion of phosphatidic acid into diacylglycerol. Last, the enzyme diacylglycerol O-acyltransferase synthesizes triacylglycerol from diacylglycerol and a fatty acyl-CoA.

Steps:
1. NADH + Dihydroxyacetone phosphate + Hydrogen Ion => NAD + Glycerol 3-phosphate; catalysed by Glycerol-3-phosphate dehydrogenase [NAD(+)], cytoplasmic (GPD1)
2. Isoheneicosanoyl-CoA + Glycerol 3-phosphate => Coenzyme A + LPA(i-21:0/0:0); catalysed by Glycerol-3-phosphate acyltransferase 1, mitochondrial (GPAM)
3. Isohexadecanoyl-CoA + LPA(i-21:0/0:0) => Coenzyme A + PA(i-21:0/i-16:0); catalysed by 1-acyl-sn-glycerol-3-phosphate acyltransferase alpha (AGPAT1)
4. PA(i-21:0/i-16:0) + Water => DG(i-21:0/i-16:0/0:0) + Phosphate; catalysed by Phosphatidate phosphatase LPIN1 (LPIN1)
5. DG(i-21:0/i-16:0/0:0) + Isooctadecanoyl-CoA => Coenzyme A + TG(i-21:0/i-16:0/i-18:0); catalysed by Diacylglycerol O-acyltransferase 1 (DGAT1)

Linked pathways:
Glycolysis via Dihydroxyacetone phosphate

Proteins:
Glycerol-3-phosphate acyltransferase 1, mitochondrial (GPAM, Q9HCL2); Glycerol-3-phosphate dehydrogenase [NAD(+)], cytoplasmic (GPD1, P21695); 1-acyl-sn-glycerol-3-phosphate acyltransferase alpha (AGPAT1, Q99943); Diacylglycerol O-acyltransferase 1 (DGAT1, O75907); Phosphatidate phosphatase LPIN1 (LPIN1, Q14693)

Metabolites:
Coenzyme A; DG(i-21:0/i-16:0/0:0); Dihydroxyacetone phosphate; Glycerol 3-phosphate; Hydrogen Ion; Isoheneicosanoyl-CoA; Isohexadecanoyl-CoA; Isooctadecanoyl-CoA; LPA(i-21:0/0:0); NAD; NADH; PA(i-21:0/i-16:0); Phosphate; TG(i-21:0/i-16:0/i-18:0); Water

References:
PMID 18238778, PMID 21873652, PMID 16214399, PMID 8944226, PMID 24549054, PMID 7772607, PMID 14702039, PMID 17974005